AGORA2 Klebsiella pneumoniae subsp pneumoniae WGLW2: Inositol phosphate metabolism
Organism: Klebsiella pneumoniae subsp pneumoniae WGLW2
19 reactions and 23 genes.
Reactions are grouped by the subsystem they have in other AGORA2 strains.

1. 1-Phosphatidyl-1D-Myo-Inositol-3, 4-Bisphosphate 4-Phosphohydrolase (HMR_6549), EC 3.1.3.66
   Water + 1-phosphatidyl-1D-myo-inositol 3,4-bisphosphate(5-) => 1-phosphatidyl-1D-myo-inositol 3-phosphate(3-) + hydrogenphosphate  (cytoplasm)
   Genes: HMPREF1306_RS24920

2. Phosphatidylinositol-3, 4, 5-Trisphosphate 3-Phosphatase (HMR_6550), EC 3.1.3.67
   Water + 1-phosphatidyl-1D-myo-inositol 3,4-bisphosphate(5-) => 1-phosphatidyl-1D-myo-inositol 4-phosphate(3-) + hydrogenphosphate  (cytoplasm)
   Genes: WP_004140335.1

3. ATP:1-phosphatidyl-1D-myo-inositol-4-phosphate 5-phosphotransferase (PMIPPT)
   ATP + 1-phosphatidyl-1D-myo-inositol 4-phosphate(3-) <=> ADP + proton + phosphatidylinositol 4,5-bisphosphate  (cytoplasm)
   Genes: WP_002920267.1

4. Inositol-1, 3-Bisphosphate 3-Phosphatase (MI13PP), EC 3.1.3.64
   Water + 1D-myo-Inositol 1,3-bisphosphate => 1D-myo-inositol 1-phosphate(2-) + hydrogenphosphate  (cytoplasm)
   Genes: WP_004140335.1

5. Myo-Inositol 1-Phosphatase (MI1PP), EC 3.1.3.25
   Water + 1D-myo-inositol 1-phosphate(2-) => myo-inositol + hydrogenphosphate  (cytoplasm)
   Genes: HMPREF1306_RS20365 or HMPREF1306_RS25670 or HMPREF1306_RS09255

6. inositol 2 dehydrogenase (INS2D), EC 1.1.1.18
   myo-inositol + Nicotinamide adenine dinucleotide => 2-Inosose + proton + Nicotinamide adenine dinucleotide - reduced  (cytoplasm)
   Genes: HMPREF1306_RS21010 or HMPREF1306_RS21020 or WP_004152192.1

7. 2-Inosose dehydratase (2INSD), EC 4.2.1.44
   2-Inosose => D-2,3-Diketo 4-deoxy-epi-inositol + Water  (cytoplasm)
   Genes: HMPREF1306_RS21025 or HMPREF1306_RS14660 or HMPREF1306_RS24585

8. D-2,3-Diketo 4-deoxy-epi-inositol dehydratase (DKDID), EC 3.7.1
   D-2,3-Diketo 4-deoxy-epi-inositol + Water => 2-deoxy-5-keto-D-gluconic acid + proton  (cytoplasm)
   Genes: HMPREF1306_RS24600

9. 5-deoxy-glucuronate isomerase (EC 5.3.1.-) (5DGCLURI), EC 5.3.1.30
   5-Deoxy glucuronic acid <=> 2-deoxy-5-keto-D-gluconic acid  (cytoplasm)
   Genes: HMPREF1306_RS24615 or WP_004178393.1

10. 2-Deoxy-5-Keto-D-gluconate kinase (D5KGK), EC 2.7.1.92
   ATP + 2-deoxy-5-keto-D-gluconic acid => ADP + 6-phosphonato-5-dehydro-2-deoxy-D-gluconate(3-) + proton  (cytoplasm)
   Genes: HMPREF1306_RS24605 and (HMPREF1306_RS24615 or WP_004178393.1)

11. 2-Deoxy-5-keto-D-gluconate 6-phosphate aldolase (D5KGPA), EC 4.1.2.29
   6-phosphonato-5-dehydro-2-deoxy-D-gluconate(3-) => Dihydroxyacetone phosphate + 3-oxopropanoate  (cytoplasm)

12. D-2,3-Dikety 4-deoxy-epi-inisitol dehydratase (DKDID2), EC 3.7.1.22
   D-2,3-Diketo 4-deoxy-epi-inositol + Water => 5-Deoxy glucuronic acid + proton  (cytoplasm)
   Genes: HMPREF1306_RS24600 or HMPREF1306_RS07725

13. Inositol-1, 4, 5-Trisphosphate 3-Kinase (MI145PK)
   ATP + 1D-myo-inositol 1,4,5-trisphosphate(6-) => ADP + proton + 1D-myo-inositol 1,3,4,5-tetrakisphosphate(8-)  (cytoplasm)
   Genes: WP_004179176.1 or HMPREF1306_RS18805

14. Inositol-1, 3, 4, 5-Trisphosphate 5-Phosphatase (MI1345PP)
   Water + 1D-myo-inositol 1,3,4,5-tetrakisphosphate(8-) => 1D-myo-inositol 1,3,4-trisphosphate(6-) + hydrogenphosphate  (cytoplasm)
   Genes: WP_004178351.1

15. Inositol-1, 4, 5-Trisphosphate 5-Phosphatase (MI145PP)
   Water + 1D-myo-inositol 1,4,5-trisphosphate(6-) => (1R,2R,3R,4R,5R,6S)-2,3,5,6-tetrahydroxy-4-(phosphonatooxy)cyclohexyl phosphate + hydrogenphosphate  (cytoplasm)
   Genes: WP_004178351.1

16. Inositol-3, 4-Bisphosphate 4-Phosphatase (MI34PP), EC 3.1.3.66
   Water + 1D-myo-Inositol 3,4-bisphosphate => 1D-myo-inositol 3-phosphate(2-) + hydrogenphosphate  (cytoplasm)
   Genes: HMPREF1306_RS24920

17. Myo-Inositol 3-Phosphatase (MI3PP), EC 3.1.3.25
   Water + 1D-myo-inositol 3-phosphate(2-) => myo-inositol + hydrogenphosphate  (cytoplasm)
   Genes: HMPREF1306_RS20365 or HMPREF1306_RS25670 or HMPREF1306_RS09255

18. Myo-Inositol 4-Phosphatase (MI4PP), EC 3.1.3.25
   Water + 1D-myo-inositol 4-phosphate(2-) => myo-inositol + hydrogenphosphate  (cytoplasm)
   Genes: HMPREF1306_RS25670 or HMPREF1306_RS09255 or HMPREF1306_RS20365

19. myo-Inositol-hexakisphosphate 6-phosphohydrolase (MINOHPPH)
   Water + myo-inositol hexakisphosphate(12-) <=> myo-inositol 1,3,4,5,6-pentakisphosphate(10-) + hydrogenphosphate  (cytoplasm)
   Genes: HMPREF1306_RS23795 or HMPREF1306_RS22370 or WP_004177487.1